One subsystem of Path2Models BMID000000141770, a genome-scale metabolic model of Thermobispora bispora (strain ATCC 19993 / DSM 43833 / CBS 139.67 / JCM 10125 / NBRC 14880 / R51): 14 reactions and 15 genes.
The model assigns no subsystems; reactions are grouped by the KEGG pathway of their KEGG reaction, so a group may be only a fragment of its pathway. Arrows are two-way because the pipeline did not curate directions.

- acetate + L-cysteine zwitterion <-> O-acetyl-L-serine zwitterion + hydrogen sulfide in the intracellular. O3-acetyl-L-serine:hydrogen-sulfide 2-amino-2-carboxyethyltransferase (EC 2.5.1.47, 2.5.1.49, 2.5.1.65, 4.2.99.8), encoded by Tbis_0938 or MetaCyc_GHSI_955_MONOMER.
- CoA + O-acetyl-L-serine zwitterion <-> acetyl-CoA(4-) + L-serine in the intracellular. acetyl-CoA:L-serine O-acetyltransferase (EC 2.3.1.30), no gene assigned.
- O-succinyl-L-homoserinate(1-) + hydrogen sulfide <-> homocysteine zwitterion + succinate(2-) in the intracellular. O4-succinyl-L-homoserine:hydrogen sulfide S-(3-amino-3-carboxypropyl)transferase (EC 2.5.1.-, 2.5.1.48, 4.2.99.9), encoded by Tbis_3117.
- 8 H(+) + 3 reduced ferredoxin + HSO(3)(-) <-> 3 oxidized ferredoxin + 3 H2O + hydrogen sulfide in the intracellular. Hydrogen-sulfide:ferredoxin oxidoreductase (EC 1.8.7.1), encoded by Tbis_2244.
- 3 H2O + 3 NADP(+) + hydrogen sulfide <-> 3 H(+) + 3 NADPH + HSO(3)(-) in the intracellular. hydrogen-sulfide:NADP+ oxidoreductase (EC 1.8.1.2, 1.8.2.2), encoded by Tbis_2244.
- H(+) + thioredoxin disulfide + adenosine 3',5'-bisphosphate + HSO(3)(-) <-> thioredoxin + 3'-phosphoadenosine-5'-phosphosulfate in the intracellular. adenosine 3',5'-bisphosphate,sulfite:oxidized-thioredoxin oxidoreductase (3'-phosphoadenosine-5'-phosphosulfate -forming) (EC 1.8.4.8), encoded by Tbis_2246.
- H(+) + 3'-phosphoadenosine-5'-phosphosulfate + ADP <-> adenosine 5'-phosphosulfate + ATP in the intracellular. ATP:adenylylsulfate 3'-phosphotransferase (EC 2.7.1.25), encoded by Tbis_3148 or Tbis_3150 or MetaCyc_GHSI_3188_MONOMER.
- H(+) + ATP + sulfate <-> diphosphate(3-) + adenosine 5'-phosphosulfate in the intracellular. ATP:sulfate adenylyltransferase (EC 2.7.7.4), encoded by Tbis_3137 or Tbis_3148 or Tbis_3149 or MetaCyc_GHSI_3200_MONOMER or MetaCyc_GHSI_3199_MONOMER.
- H2O + 3'-phosphoadenosine-5'-phosphosulfate <-> adenosine 5'-phosphosulfate + phosphate in the intracellular. 3'-Phospho-5'-adenylyl sulfate 3'-phosphohydrolase (EC 3.1.3.7), encoded by Tbis_3150 or Tbis_3148.
- H(+) + sulfate + ADP <-> adenosine 5'-phosphosulfate + phosphate in the intracellular. ADP:sulfate adenylyltransferase (EC 2.7.7.5), encoded by Tbis_3137 or Tbis_3148 or Tbis_3149.
- H2O + adenosine 5'-phosphosulfate <-> 2 H(+) + AMP + sulfate in the intracellular. Adenylylsulfate sulfohydrolase (EC 3.6.2.1), encoded by Tbis_3137 or Tbis_3148 or Tbis_3149.
- 3 H2O + hydrogen sulfide + an oxidized electron acceptor <-> 6 H(+) + AH2 + HSO(3)(-) in the intracellular. hydrogen-sulfide:acceptor oxidoreductase (EC 1.8.99.1), encoded by Tbis_2244.
- H(+) + hydrogen cyanide + trioxidosulfanidosulfate(1-) <-> H(+) + isothiocyanic acid + HSO(3)(-) in the intracellular. thiosulfate:cyanide sulfurtranserase (EC 2.8.1.1), encoded by MetaCyc_GHSI_473_MONOMER.
- 2 H(+) + H2O + aldehyde + flavin mononucleotide + HSO(3)(-) <-> FMNH2 + dioxygen + an alkanesulfonate in the intracellular. alkanesulfonate, reduced-FMN:oxygen oxidoreductase (EC 1.14.14.5), encoded by MetaCyc_GHSI_1347_MONOMER or MetaCyc_GHSI_1400_MONOMER.

Genes: Tbis_3137, Tbis_3148, Tbis_3149, MetaCyc_GHSI_3200_MONOMER, MetaCyc_GHSI_3199_MONOMER, Tbis_3150, MetaCyc_GHSI_3188_MONOMER, Tbis_3117, Tbis_0938, MetaCyc_GHSI_955_MONOMER, Tbis_2244, Tbis_2246, MetaCyc_GHSI_473_MONOMER, MetaCyc_GHSI_1347_MONOMER, MetaCyc_GHSI_1400_MONOMER

Subsystem: Sulfur metabolism